One subsystem of EMBL GEMs Anaerobacillus macyae DSM 16346, a genome-scale metabolic model of Anaerobacillus macyae DSM 16346: 22 reactions and 10 genes.
The model file names no subsystems; reactions are grouped by the subsystem or pathway that their identifiers have in BiGG, VMH, KEGG or MetaCyc, so a group may be only a fragment of its pathway.

1. Calcium / sodium antiporter (1:1)
   Calcium [cytosol] + Sodium [periplasm] ⇌ Sodium [cytosol] + Calcium [periplasm]
   Genes: PQ475_RS05020 [WP_048310544_1]

2. Chloride transport out via proton antiport (2:1) (periplasm)
   H+ [cytosol] + 2 Chloride [periplasm] → 2 Chloride [cytosol] + H+ [periplasm]

3. Iron (II) transport via ABC system (periplasm)
   ATP [cytosol] + H2O [cytosol] + Fe2+ [periplasm] → ADP [cytosol] + Fe2+ [cytosol] + H+ [cytosol] + Phosphate [cytosol]
   Genes: PQ475_RS06395 [WP_048310315_1]

4. Iron (II) transport in via proton symport (periplasm)
   Fe2+ [periplasm] + H+ [periplasm] → Fe2+ [cytosol] + H+ [cytosol]
   Genes: PQ475_RS04830 [WP_048311045_1]

5. Iron (+2) transport in via permease (no H+)
   Fe2+ [periplasm] → Fe2+ [cytosol]
   Genes: WP_084006509.1

6. Mercury (Hg+2) ABC transporter (periplasm)
   ATP [cytosol] + H2O [cytosol] + Hg2+ [cytosol] → ADP [cytosol] + H+ [cytosol] + Phosphate [cytosol] + Hg2+ [periplasm]
   Genes: PQ475_RS01130 [WP_048313025_1]

7. Potassium transport out via proton antiport (periplasm)
   Potassium [cytosol] + H+ [periplasm] → H+ [cytosol] + Potassium [periplasm]
   Genes: PQ475_RS05330 [WP_048310492_1]

8. Magnesium (Mg+2) ABC transporter (ubtake, periplasm), EC 3.6.3.2
   ATP [cytosol] + H2O [cytosol] + Magnesium [periplasm] → ADP [cytosol] + H+ [cytosol] + Magnesium [cytosol] + Phosphate [cytosol]
   Genes: PQ475_RS19265 [WP_048311539_1]

9. Manganese transport in via permease (no H+)
   Mn2+ [periplasm] → Mn2+ [cytosol]
   Genes: WP_084006509.1

10. Molybdate transport via ABC system (periplasm), EC 3.6.3.29
   ATP [cytosol] + H2O [cytosol] + Molybdate [periplasm] → ADP [cytosol] + H+ [cytosol] + Molybdate [cytosol] + Phosphate [cytosol]

11. Sodium transport out via proton antiport (cytoplasm to periplasm)
   Sodium [cytosol] + H+ [periplasm] → H+ [cytosol] + Sodium [periplasm]
   Genes: PQ475_RS05330 [WP_048310492_1] or PQ475_RS21385 [WP_048311188_1] or PQ475_RS03790 [WP_048313087_1]

12. Ammonia reversible transport (periplasm)
   Ammonium [periplasm] ⇌ Ammonium [cytosol]
   Genes: none (spontaneous)

13. Nickle (Ni+2) ABC transporter (periplasm), EC 3.6.3.24
   ATP [cytosol] + H2O [cytosol] + Nickel [cytosol] → ADP [cytosol] + H+ [cytosol] + Phosphate [cytosol] + Nickel [periplasm]
   Genes: PQ475_RS01130 [WP_048313025_1]

14. Sulfate transport in via proton symport (periplasm to cytoplasm)
   H+ [periplasm] + Sulfate [periplasm] → H+ [cytosol] + Sulfate [cytosol]

15. Cadmium (Cd+2) ABC transporter (periplasm), EC 3.6.3.46
   ATP [cytosol] + Cadmium [cytosol] + H2O [cytosol] → ADP [cytosol] + H+ [cytosol] + Phosphate [cytosol] + Cadmium [periplasm]
   Genes: PQ475_RS01130 [WP_048313025_1]

16. Cadmium (+2) transport in via permease (no H+)
   Cadmium [periplasm] → Cadmium [cytosol]
   Genes: WP_084006509.1

17. Cobalt (Co+2) ABC transporter (periplasm)
   ATP [cytosol] + Co2+ [cytosol] + H2O [cytosol] → ADP [cytosol] + H+ [cytosol] + Phosphate [cytosol] + Co2+ [periplasm]
   Genes: PQ475_RS01130 [WP_048313025_1]

18. Cobalt transport in via permease (no H+)
   Co2+ [periplasm] → Co2+ [cytosol]
   Genes: WP_084006509.1

19. Copper (Cu+2) ABC transporter (periplasm), EC 3.6.3.4
   ATP [cytosol] + Cu2+ [cytosol] + H2O [cytosol] → ADP [cytosol] + H+ [cytosol] + Phosphate [cytosol] + Cu2+ [periplasm]
   Genes: PQ475_RS01130 [WP_048313025_1]

20. Copper transport in via permease (no H+)
   Cu2+ [periplasm] → Cu2+ [cytosol]
   Genes: WP_084006509.1

21. Zinc (Zn+2) ABC transporter, efflux (periplasm), EC 3.6.3.5
   ATP [cytosol] + H2O [cytosol] + Zinc [cytosol] → ADP [cytosol] + H+ [cytosol] + Phosphate [cytosol] + Zinc [periplasm]
   Genes: PQ475_RS01130 [WP_048313025_1] or PQ475_RS04865 [WP_084006472_1]

22. Zinc transport in via permease (no H+)
   Zinc [periplasm] → Zinc [cytosol]
   Genes: WP_084006509.1

Genes: PQ475_RS05020, PQ475_RS01130, WP_084006509.1, PQ475_RS06395, PQ475_RS04830, PQ475_RS05330, PQ475_RS19265, PQ475_RS21385, PQ475_RS03790, PQ475_RS04865

Subsystem: Inorganic Ion Transport and Metabolism